A KEGG organism pathway
Organism: Mannheimia haemolytica M42548 (Prokaryotes > Bacteria > other Gammaproteobacteria > Mannheimia)
Genes are placed on KEGG's reference pathway by orthology. The organism may not use every step.

Reaction sequence 1:
(1) beta-D-Glucose 6-phosphate => D-Glucono-1,5-lactone 6-phosphate. beta-D-Glucose 6-phosphate + NADP+ <=> D-Glucono-1,5-lactone 6-phosphate + NADPH + H+ (R02736, EC 1.1.1.363, 1.1.1.49). Catalysed by glucose-6-phosphate 1-dehydrogenase: zwf (MHH_c01140). Alternatively: beta-D-Glucose 6-phosphate + NAD+ <=> D-Glucono-1,5-lactone 6-phosphate + NADH + H+ (R10907, EC 1.1.1.363). Catalysed by glucose-6-phosphate 1-dehydrogenase: zwf.
(2) D-Glucono-1,5-lactone 6-phosphate => 6-Phospho-D-gluconate. D-Glucono-1,5-lactone 6-phosphate + H2O <=> 6-Phospho-D-gluconate (R02035, EC 3.1.1.31). Catalysed by 6-phosphogluconolactonase: MHH_c01130.
(3) 6-Phospho-D-gluconate => D-Ribulose 5-phosphate. 6-Phospho-D-gluconate + NADP+ <=> D-Ribulose 5-phosphate + CO2 + NADPH + H+ (R01528, EC 1.1.1.44). Catalysed by 6-phosphogluconate dehydrogenase: gnd (MHH_c01100). Alternatively: 6-Phospho-D-gluconate + NAD+ <=> D-Ribulose 5-phosphate + CO2 + NADH + H+ (R10221, EC 1.1.1.343). Catalysed by 6-phosphogluconate dehydrogenase: gnd.
(4) D-Ribulose 5-phosphate <=> D-Xylulose 5-phosphate (R01529, EC 5.1.3.1). Catalysed by ribulose-phosphate 3-epimerase: rpe (MHH_c01900).
(5) From the product of step 3: D-Ribulose 5-phosphate <=> D-Ribose 5-phosphate. D-Ribose 5-phosphate <=> D-Ribulose 5-phosphate (R01056, EC 5.3.1.6). Catalysed by ribose 5-phosphate isomerase A: rpiA (MHH_c09970).
(6) D-Ribose 5-phosphate + D-Xylulose 5-phosphate <=> Sedoheptulose 7-phosphate + D-Glyceraldehyde 3-phosphate. Sedoheptulose 7-phosphate + D-Glyceraldehyde 3-phosphate <=> D-Ribose 5-phosphate + D-Xylulose 5-phosphate (R01641, EC 2.2.1.1). Catalysed by transketolase: tktB (MHH_c14060).
(7) Sedoheptulose 7-phosphate + D-Glyceraldehyde 3-phosphate <=> D-Erythrose 4-phosphate + D-Fructose 6-phosphate (R08575, EC 2.2.1.2). Catalysed by transaldolase: talB (MHH_c03070).
(8) D-Erythrose 4-phosphate + D-Xylulose 5-phosphate <=> D-Fructose 6-phosphate + D-Glyceraldehyde 3-phosphate. D-Fructose 6-phosphate + D-Glyceraldehyde 3-phosphate <=> D-Erythrose 4-phosphate + D-Xylulose 5-phosphate (R01067, EC 2.2.1.1). Catalysed by transketolase: tktB.
(9) D-Fructose 6-phosphate <=> alpha-D-Glucose 6-phosphate. alpha-D-Glucose 6-phosphate <=> D-Fructose 6-phosphate (R13199, EC 5.3.1.9). Catalysed by glucose-6-phosphate isomerase: pgi (MHH_c26850).
(10) alpha-D-Glucose 6-phosphate <=> beta-D-Glucose 6-phosphate (R02739, EC 5.3.1.9). Catalysed by glucose-6-phosphate isomerase: pgi.

Reaction sequence 2 (genes listed for only part of it):
(1) D-Ribulose 5-phosphate + Formaldehyde <=> D-arabino-Hex-3-ulose 6-phosphate. Reaction R05338. No gene is listed for this step.
(2) D-arabino-Hex-3-ulose 6-phosphate <=> D-Fructose 6-phosphate. Reaction R05339. No gene is listed for this step.
(3) D-Fructose 6-phosphate => D-Fructose 1,6-bisphosphate. ATP + D-Fructose 6-phosphate <=> ADP + D-Fructose 1,6-bisphosphate (R00756, EC 2.7.1.11). Catalysed by 6-phosphofructokinase 1: pfkA (MHH_c25450).
(4) D-Fructose 1,6-bisphosphate <=> D-Glyceraldehyde 3-phosphate. D-Fructose 1,6-bisphosphate <=> Glycerone phosphate + D-Glyceraldehyde 3-phosphate (R01068, EC 4.1.2.13). Catalysed by fructose-bisphosphate aldolase, class II: fbaA (MHH_c27100).

Further reactions:
* 2-Dehydro-3-deoxy-6-phospho-D-gluconate <=> D-Glyceraldehyde 3-phosphate + Pyruvate (R05605, EC 4.1.2.14). Catalysed by 2-dehydro-3-deoxyphosphogluconate aldolase / (4S)-4-hydroxy-2-oxoglutarate aldolase: eda (MHH_c04970).
* D-Ribose 5-phosphate <=> 5-Phospho-alpha-D-ribose 1-diphosphate. ATP + D-Ribose 5-phosphate <=> AMP + 5-Phospho-alpha-D-ribose 1-diphosphate (R01049, EC 2.7.6.1). Catalysed by ribose-phosphate pyrophosphokinase: prs (MHH_c22070).
* 2-Dehydro-3-deoxy-D-gluconate => 2-Dehydro-3-deoxy-6-phospho-D-gluconate. ATP + 2-Dehydro-3-deoxy-D-gluconate <=> ADP + 2-Dehydro-3-deoxy-6-phospho-D-gluconate (R01541, EC 2.7.1.45). Catalysed by 2-dehydro-3-deoxygluconokinase: kdgK (MHH_c04960).
* D-Fructose 1,6-bisphosphate => D-Fructose 6-phosphate. D-Fructose 1,6-bisphosphate + H2O <=> D-Fructose 6-phosphate + Orthophosphate (R00762, EC 3.1.3.11). Catalysed by fructose-1,6-bisphosphatase I: fbp (MHH_c09490).
* alpha-D-Glucose 6-phosphate <=> beta-D-Fructose 6-phosphate (R02740, EC 5.3.1.9). Catalysed by glucose-6-phosphate isomerase: pgi.
* D-Gluconic acid => 6-Phospho-D-gluconate. ATP + D-Gluconic acid <=> ADP + 6-Phospho-D-gluconate (R01737, EC 2.7.1.12). Catalysed by gluconokinase: idnK (MHH_c07730).
* D-Glucono-1,5-lactone => D-Gluconic acid. D-Glucono-1,5-lactone + H2O <=> D-Gluconic acid (R01519, EC 3.1.1.17). Catalysed by gluconolactonase: gnl (MHH_c05630).
* D-Ribose <=> D-Ribose 5-phosphate. ATP + D-Ribose <=> ADP + D-Ribose 5-phosphate (R01051, EC 2.7.1.15). Catalysed by ribokinase: rbsK (MHH_c10310).
* 2-Deoxy-D-ribose 5-phosphate <=> D-Glyceraldehyde 3-phosphate. 2-Deoxy-D-ribose 5-phosphate <=> D-Glyceraldehyde 3-phosphate + Acetaldehyde (R01066, EC 4.1.2.4). Catalysed by deoxyribose-phosphate aldolase: deoC (MHH_c26560).
* Deoxyribose <=> 2-Deoxy-D-ribose 5-phosphate. 2-Deoxy-D-ribose 5-phosphate + ADP <=> Deoxyribose + ATP (R02750, EC 2.7.1.15). Catalysed by ribokinase: rbsK.

The pathway described above: Pentose phosphate pathway - Mannheimia haemolytica M42548
KEGG pathway mhx00030
Class: Metabolism > Carbohydrate metabolism

The pentose phosphate pathway is a process of glucose turnover that produces NADPH as reducing equivalents and pentoses as essential parts of nucleotides. There are two different phases in the pathway. One is irreversible oxidative phase in which glucose-6P is converted to ribulose-5P by oxidative decarboxylation, and NADPH is generated. The other is reversible non-oxidative phase in which phosphorylated sugars are interconverted to generate xylulose-5P, ribulose-5P, and ribose-5P. Phosphoribosyl pyrophosphate (PRPP) formed from ribose-5P is an activated compound used in the biosynthesis of histidine and purine/pyrimidine nucleotides. This pathway map also shows the Entner-Doudoroff pathway where 6-P-gluconate is dehydrated and then cleaved into pyruvate and glyceraldehyde-3P.

Modules complete in this genome:
* Pentose phosphate pathway (Pentose phosphate cycle) (M00004)
* PRPP biosynthesis, ribose-5P => PRPP (M00005)
* Pentose phosphate pathway, oxidative phase, glucose-6P => ribulose-5P (M00006)
* Pentose phosphate pathway, non-oxidative phase, fructose-6P => ribose-5P (M00007)
